L-glutamine biosynthesis III in an organism or community that the file does not name
Subsystem of output_orthofinder_from_IAI1 (PaulineGHG/aucomana), a genome-scale metabolic model of an organism or community that the file does not name. It holds 5 reactions and 6 genes.

1. phosphoenolpyruvate carboxylase
   phosphoenolpyruvate + hydrogencarbonate → phosphate + oxaloacetate  (cytosol)
   Genes: EC042_4331

2. 2-methylcitrate synthase
   acetyl-CoA + H2O + oxaloacetate → citrate + CoA + H+  (cytosol)
   Genes: (EC042_0369) or (EC042_0737)

3. aconitate hydratase 1
   citrate ⇌ cis-aconitate + H2O  (cytosol)
   Genes: (EC042_1401) or (EC042_0117)

4. cis-aconitate hydratase
   cis-aconitate + H2O ⇌ D-threo-isocitrate  (cytosol)
   Genes: (EC042_1401) or (EC042_0117)

5. isocitrate dehydrogenase, specific for NADP+; e14 prophage
   D-threo-isocitrate + NADP+ ⇌ 2-oxoglutarate + CO2 + NADPH  (cytosol)
   Genes: EC042_1207

Genes: EC042_1401, EC042_0117, EC042_0369, EC042_0737, EC042_1207, EC042_4331